AGORA2 Streptococcus agalactiae STIR CD 01: Propanoate metabolism
Organism: Streptococcus agalactiae STIR CD 01
10 reactions and 18 genes.

reaction | equation | compartment | EC | gene rule | PMID
2HBO: 2-Hydroxybutyrate:NAD+ Oxidoreductase | 2-Hydroxybutyrate + NAD+ <=> 2-Oxobutanoate + H+ + NADH | cytosol | 1.1.1.27 | SAG0120_RS0103710 or WP_000197055.1 or SAG0120_RS0102600 or QOR44_RS04470 [WP_000127487.1] | -
OBTFL: 2-Oxobutanoate formate lyase | 2-Oxobutanoate + CoA => Formate + Propanoyl-CoA | cytosol | 2.3.1.54 | SAG0120_RS0101615 or SAG0120_RS0106780 | -
PPCOACAT: Propanoyl-CoA:acetyl-CoA C-acyltransferase | choloyl-CoA(4-) + Propanoyl-CoA <=> 3alpha,7alpha,12alpha-trihydroxy-24-oxo-5beta-cholestan-26-oyl-CoA(4-) + CoA | cytosol | - | WP_000136503.1 | -
PTA2: Phosphate acetyltransferase | phosphate + Propanoyl-CoA => CoA + Propanoyl phosphate | cytosol | 2.3.1.8 | WP_032455489.1 or SAG0120_RS0108430 | -
PPAKr: Propionate kinase | ADP + Propanoyl phosphate <=> ATP + Propionate | cytosol | 2.7.2.1 | WP_000047534.1 or SAG0120_RS0102000 | -
PYRCT: S 2 Methyl 3 oxopropanoyl CoA pyruvate carboxyltransferase | (S)-methylmalonyl-CoA(5-) + Pyruvate <=> Oxaloacetate + Propanoyl-CoA | cytosol | - | WP_001016473.1 or SAG0120_RS0108650 | -
MALCOAPYRCT: Malonyl CoA pyruvate carboxytransferase | Malonyl-CoA + Pyruvate <=> Acetyl-CoA + Oxaloacetate | cytosol | - | WP_001016473.1 or SAG0120_RS0108650 | -
AACOAT: Acetoacetyl Coenzyme A:Acetate Coa-Transferase | Acetoacetate + ATP + CoA => Acetoacetyl-CoA + AMP + Diphosphate | cytosol | 6.2.1.16 | (SAG0120_RS0106705 or QOR44_RS02590 [WP_000894050.1]) and unknown gene | -
BFAPT: ATP:branched-chain-fatty-acid 1-phosphotransferase | ATP + H+ + Isobutyrate, 2-Methylpropanoate <=> 2-Methylpropanoyl phosphate + ADP | cytosol | - | QOR44_RS01920 [WP_000869695.1] | -
MMSAD5: 3-Oxopropanoate:NADP+ oxidoreductase (decarboxylating, CoA-acetylating) | CoA + 3-oxopropanoate + NADP+ <=> H+ + Malonyl-CoA + NADPH | cytosol | - | SAG0120_RS0108615 or WP_000542450.1 | -